Path2Models BMID000000140383: Phenylpropanoid biosynthesis
Organism: Pseudomonas syringae pv. tomato (strain DC3000)
4 reactions and 4 genes.
The model assigns no subsystems; reactions are grouped by the KEGG pathway of their KEGG reaction, so a group may be only a fragment of its pathway. Arrows are two-way because the pipeline did not curate directions.

- 4-hydroxycinnamyl alcohol <-> p-hydroxyphenyl lignin in the intracellular. Donor:hydrogen-peroxide oxidoreductase (EC 1.11.1.21, 1.11.1.7), encoded by katG [PSPTO_4530].
- coniferol <-> guaiacyl lignin in the intracellular. Donor:hydrogen-peroxide oxidoreductase (EC 1.11.1.21, 1.11.1.7), encoded by katG [PSPTO_4530].
- sinapyl alcohol <-> syringal lignin in the intracellular. Donor:hydrogen-peroxide oxidoreductase (EC 1.11.1.21, 1.11.1.7), encoded by katG [PSPTO_4530].
- H2O + cis-beta-D-glucosyl-2-hydroxycinnamate <-> cis-2-coumarate + D-glucopyranose in the intracellular. beta-D-Glucosyl-2-coumarinate glucohydrolase (EC 3.2.1.21), encoded by PSPTO_RS16375 [PSPTO_3170] or PSPTO_RS17160 [PSPTO_3318] or bglX [PSPTO_4290].

Genes: katG, PSPTO_RS16375, PSPTO_RS17160, bglX